Pathway: Biosynthesis of amino acids - Pseudomonas syringae pv. syringae B728a
KEGG pathway psb01230
Organism: Pseudomonas syringae pv. syringae B728a (Prokaryotes > Bacteria > other Gammaproteobacteria > Pseudomonas)
Genes are placed on KEGG's reference pathway by orthology. The organism may not use every step.
Class: Pathway map

This map presents a modular architecture of the biosynthesis pathways of twenty amino acids, which may be viewed as consisting of the core part and its extensions. The core part is the KEGG module for conversion of three-carbon compounds from glyceraldehyde-3P to pyruvate, together with the pathways around serine and glycine. This KEGG module is the most conserved one in the KEGG MODULE database and is found in almost all the completely sequenced genomes. The extensions are the pathways containing the reaction modules RM001, RM033, RM032, and RM002 for biosynthesis of branched-chain amino acids (left) and basic amino acids (bottom), and the pathways for biosynthesis of histidine and aromatic amino acids (top right). It is interesting to note that the so-called essential amino acids that cannot be synthesized in human and other organisms generally appear in these extensions. Furthermore, the bottom extension of basic amino acids appears to be most divergent containing multiple pathways for lysine biosynthesis and multiple gene sets for arginine biosynthesis.

[Valine/isoleucine biosynthesis, pyruvate => valine / 2-oxobutanoate => isoleucine (module M00019, complete in this genome)]
Step 1: Pyruvate => (S)-2-Acetolactate. (S)-2-Acetolactate + CO2 <=> 2 Pyruvate (R00226, EC 2.2.1.6). Catalysed by acetolactate synthase I/II/III large subunit: Psyr_0846; acetolactate synthase I/III small subunit: Psyr_0847.
Step 2: (S)-2-Acetolactate <=> 3-Hydroxy-3-methyl-2-oxobutanoic acid (R05071, EC 1.1.1.86). Catalysed by ketol-acid reductoisomerase: Psyr_0848.
Step 3: 3-Hydroxy-3-methyl-2-oxobutanoic acid => (R)-2,3-Dihydroxy-3-methylbutanoate. (R)-2,3-Dihydroxy-3-methylbutanoate + NADP+ <=> 3-Hydroxy-3-methyl-2-oxobutanoic acid + NADPH + H+ (R04440, EC 1.1.1.86). Catalysed by ketol-acid reductoisomerase: Psyr_0848.
Alternative to steps 2-3: (S)-2-Acetolactate => (R)-2,3-Dihydroxy-3-methylbutanoate. (R)-2,3-Dihydroxy-3-methylbutanoate + NADP+ <=> (S)-2-Acetolactate + NADPH + H+ (R04439, EC 1.1.1.86). Catalysed by ketol-acid reductoisomerase: Psyr_0848.
Step 4: (R)-2,3-Dihydroxy-3-methylbutanoate => 3-Methyl-2-oxobutanoic acid. (R)-2,3-Dihydroxy-3-methylbutanoate <=> 3-Methyl-2-oxobutanoic acid + H2O (R04441, EC 4.2.1.9). Catalysed by dihydroxy-acid dehydratase: Psyr_0469.
Step 5: 3-Methyl-2-oxobutanoic acid <=> L-Valine. L-Valine + 2-Oxoglutarate <=> 3-Methyl-2-oxobutanoic acid + L-Glutamate (R01214, EC 2.6.1.42). Catalysed by branched-chain amino acid aminotransferase: Psyr_1148.
Step 6: New starting compound: 2-Oxobutanoate => (S)-2-Aceto-2-hydroxybutanoate. Pyruvate + 2-Oxobutanoate <=> (S)-2-Aceto-2-hydroxybutanoate + CO2 (R08648, EC 2.2.1.6). Catalysed by acetolactate synthase I/II/III large subunit: Psyr_0846; acetolactate synthase I/III small subunit: Psyr_0847.
Step 7: (S)-2-Aceto-2-hydroxybutanoate <=> (R)-3-Hydroxy-3-methyl-2-oxopentanoate (R05069, EC 1.1.1.86). Catalysed by ketol-acid reductoisomerase: Psyr_0848.
Step 8: (R)-3-Hydroxy-3-methyl-2-oxopentanoate => (R)-2,3-Dihydroxy-3-methylpentanoate. (R)-2,3-Dihydroxy-3-methylpentanoate + NADP+ <=> (R)-3-Hydroxy-3-methyl-2-oxopentanoate + NADPH + H+ (R05068, EC 1.1.1.86). Catalysed by ketol-acid reductoisomerase: Psyr_0848.
Step 9: (R)-2,3-Dihydroxy-3-methylpentanoate => (S)-3-Methyl-2-oxopentanoic acid. (R)-2,3-Dihydroxy-3-methylpentanoate <=> (S)-3-Methyl-2-oxopentanoic acid + H2O (R05070, EC 4.2.1.9). Catalysed by dihydroxy-acid dehydratase: Psyr_0469.
Step 10: (S)-3-Methyl-2-oxopentanoic acid <=> L-Isoleucine. L-Isoleucine + 2-Oxoglutarate <=> (S)-3-Methyl-2-oxopentanoic acid + L-Glutamate (R02199, EC 2.6.1.42). Catalysed by branched-chain amino acid aminotransferase: Psyr_1148.

[Lysine biosynthesis, succinyl-DAP pathway, aspartate => lysine (module M00016, complete in this genome)]
Step 1: L-Aspartate => 4-Phospho-L-aspartate. ATP + L-Aspartate <=> ADP + 4-Phospho-L-aspartate (R00480, EC 2.7.2.4). Catalysed by aspartate kinase: Psyr_3555.
Step 2: 4-Phospho-L-aspartate => L-Aspartate 4-semialdehyde. L-Aspartate 4-semialdehyde + Orthophosphate + NADP+ <=> 4-Phospho-L-aspartate + NADPH + H+ (R02291, EC 1.2.1.11). Catalysed by aspartate-semialdehyde dehydrogenase: Psyr_1986.
Step 3: L-Aspartate 4-semialdehyde => (2S,4S)-4-Hydroxy-2,3,4,5-tetrahydrodipicolinate. L-Aspartate 4-semialdehyde + Pyruvate <=> (2S,4S)-4-Hydroxy-2,3,4,5-tetrahydrodipicolinate + H2O (R10147, EC 4.3.3.7). Catalysed by 4-hydroxy-tetrahydrodipicolinate synthase: Psyr_1548, Psyr_1618.
Step 4: (2S,4S)-4-Hydroxy-2,3,4,5-tetrahydrodipicolinate => 2,3,4,5-Tetrahydrodipicolinate. 2,3,4,5-Tetrahydrodipicolinate + NAD+ + H2O <=> (2S,4S)-4-Hydroxy-2,3,4,5-tetrahydrodipicolinate + NADH + H+ (R04198, EC 1.17.1.8). Catalysed by 4-hydroxy-tetrahydrodipicolinate reductase: Psyr_4193. Alternatively: 2,3,4,5-Tetrahydrodipicolinate + NADP+ + H2O <=> (2S,4S)-4-Hydroxy-2,3,4,5-tetrahydrodipicolinate + NADPH + H+ (R04199, EC 1.17.1.8). Catalysed by 4-hydroxy-tetrahydrodipicolinate reductase: Psyr_4193.
Step 5: 2,3,4,5-Tetrahydrodipicolinate => N-Succinyl-2-L-amino-6-oxoheptanedioate. Succinyl-CoA + 2,3,4,5-Tetrahydrodipicolinate + H2O <=> CoA + N-Succinyl-2-L-amino-6-oxoheptanedioate (R04365, EC 2.3.1.117). Catalysed by 2,3,4,5-tetrahydropyridine-2,6-dicarboxylate N-succinyltransferase: Psyr_1336.
Step 6: N-Succinyl-2-L-amino-6-oxoheptanedioate => N-Succinyl-LL-2,6-diaminoheptanedioate. N-Succinyl-LL-2,6-diaminoheptanedioate + 2-Oxoglutarate <=> N-Succinyl-2-L-amino-6-oxoheptanedioate + L-Glutamate (R04475, EC 2.6.1.17). Catalysed by acetylornithine/N-succinyldiaminopimelate aminotransferase: Psyr_2358; N-succinyldiaminopimelate aminotransferase: Psyr_1340.
Step 7: N-Succinyl-LL-2,6-diaminoheptanedioate => LL-2,6-Diaminoheptanedioate. N-Succinyl-LL-2,6-diaminoheptanedioate + H2O <=> Succinate + LL-2,6-Diaminoheptanedioate (R02734, EC 3.5.1.18). Catalysed by succinyl-diaminopimelate desuccinylase: Psyr_0771, Psyr_1331.
Step 8: LL-2,6-Diaminoheptanedioate <=> meso-2,6-Diaminoheptanedioate (R02735, EC 5.1.1.7). Catalysed by diaminopimelate epimerase: Psyr_0183.
Step 9: meso-2,6-Diaminoheptanedioate => L-Lysine. meso-2,6-Diaminoheptanedioate <=> L-Lysine + CO2 (R00451, EC 4.1.1.20). Catalysed by diaminopimelate decarboxylase: Psyr_0182, Psyr_2585.

[Shikimate pathway, phosphoenolpyruvate + erythrose-4P => chorismate (module M00022, complete in this genome)]
Step 1: Phosphoenolpyruvate + D-Erythrose 4-phosphate => 2-Dehydro-3-deoxy-D-arabino-heptonate 7-phosphate. Phosphoenolpyruvate + D-Erythrose 4-phosphate + H2O <=> 2-Dehydro-3-deoxy-D-arabino-heptonate 7-phosphate + Orthophosphate (R01826, EC 2.5.1.54). Catalysed by 3-deoxy-7-phosphoheptulonate synthase: Psyr_2073, Psyr_2900, Psyr_3622.
Step 2: 2-Dehydro-3-deoxy-D-arabino-heptonate 7-phosphate => 3-Dehydroquinate. 2-Dehydro-3-deoxy-D-arabino-heptonate 7-phosphate <=> 3-Dehydroquinate + Orthophosphate (R03083, EC 4.2.3.4). Catalysed by 3-dehydroquinate synthase: Psyr_0409.
Step 3: 3-Dehydroquinate => 3-Dehydroshikimate. 3-Dehydroquinate <=> 3-Dehydroshikimate + H2O (R03084, EC 4.2.1.10). Catalysed by 3-dehydroquinate dehydratase II: Psyr_4399.
Step 4: 3-Dehydroshikimate => Shikimate. Shikimate + NADP+ <=> 3-Dehydroshikimate + NADPH + H+ (R02413, EC 1.1.1.25). Catalysed by shikimate dehydrogenase: Psyr_0025.
Step 5: Shikimate => Shikimate 3-phosphate. ATP + Shikimate <=> ADP + Shikimate 3-phosphate (R02412, EC 2.7.1.71). Catalysed by shikimate kinase: Psyr_0408.
Step 6: Shikimate 3-phosphate => 5-O-(1-Carboxyvinyl)-3-phosphoshikimate. Phosphoenolpyruvate + Shikimate 3-phosphate <=> Orthophosphate + 5-O-(1-Carboxyvinyl)-3-phosphoshikimate (R03460, EC 2.5.1.19). Catalysed by 3-phosphoshikimate 1-carboxyvinyltransferase: Psyr_0888; cyclohexadieny/prephenate dehydrogenase / 3-phosphoshikimate 1-carboxyvinyltransferase: Psyr_3644.
Step 7: 5-O-(1-Carboxyvinyl)-3-phosphoshikimate => Chorismate. 5-O-(1-Carboxyvinyl)-3-phosphoshikimate <=> Chorismate + Orthophosphate (R01714, EC 4.2.3.5). Catalysed by chorismate synthase: Psyr_1853.

[Histidine biosynthesis, PRPP => histidine (module M00026, complete in this genome)]
Step 1: 5-Phospho-alpha-D-ribose 1-diphosphate => 1-(5-Phospho-D-ribosyl)-ATP. 1-(5-Phospho-D-ribosyl)-ATP + Diphosphate <=> ATP + 5-Phospho-alpha-D-ribose 1-diphosphate (R01071, EC 2.4.2.17). Catalysed by ATP phosphoribosyltransferase: Psyr_4134; ATP phosphoribosyltransferase regulatory subunit: Psyr_0576.
Step 2: 1-(5-Phospho-D-ribosyl)-ATP => Phosphoribosyl-AMP. 1-(5-Phospho-D-ribosyl)-ATP + H2O <=> Phosphoribosyl-AMP + Diphosphate (R04035, EC 3.6.1.31). Catalysed by phosphoribosyl-ATP pyrophosphohydrolase: Psyr_0385.
Step 3: Phosphoribosyl-AMP => 5-(5-Phospho-D-ribosylaminoformimino)-1-(5-phosphoribosyl)-imidazole-4-carboxamide. Phosphoribosyl-AMP + H2O <=> 5-(5-Phospho-D-ribosylaminoformimino)-1-(5-phosphoribosyl)-imidazole-4-carboxamide (R04037, EC 3.5.4.19). Catalysed by phosphoribosyl-AMP cyclohydrolase: Psyr_0386.
Step 4: 5-(5-Phospho-D-ribosylaminoformimino)-1-(5-phosphoribosyl)-imidazole-4-carboxamide <=> N-(5'-Phospho-D-1'-ribulosylformimino)-5-amino-1-(5''-phospho-D-ribosyl)-4-imidazolecarboxamide (R04640, EC 5.3.1.16). Catalysed by phosphoribosylformimino-5-aminoimidazole carboxamide ribotide isomerase: Psyr_4894.
Step 5: N-(5'-Phospho-D-1'-ribulosylformimino)-5-amino-1-(5''-phospho-D-ribosyl)-4-imidazolecarboxamide => D-erythro-1-(Imidazol-4-yl)glycerol 3-phosphate. N-(5'-Phospho-D-1'-ribulosylformimino)-5-amino-1-(5''-phospho-D-ribosyl)-4-imidazolecarboxamide + L-Glutamine <=> D-erythro-1-(Imidazol-4-yl)glycerol 3-phosphate + 1-(5'-Phosphoribosyl)-5-amino-4-imidazolecarboxamide + L-Glutamate (R04558, EC 4.3.2.10). Catalysed by imidazole glycerol-phosphate synthase subunit HisF: Psyr_4893; imidazole glycerol-phosphate synthase subunit HisH: Psyr_4896.
Step 6: D-erythro-1-(Imidazol-4-yl)glycerol 3-phosphate => 3-(Imidazol-4-yl)-2-oxopropyl phosphate. D-erythro-1-(Imidazol-4-yl)glycerol 3-phosphate <=> 3-(Imidazol-4-yl)-2-oxopropyl phosphate + H2O (R03457, EC 4.2.1.19). Catalysed by imidazoleglycerol-phosphate dehydratase: Psyr_4897.
Step 7: 3-(Imidazol-4-yl)-2-oxopropyl phosphate => L-Histidinol phosphate. L-Histidinol phosphate + 2-Oxoglutarate <=> 3-(Imidazol-4-yl)-2-oxopropyl phosphate + L-Glutamate (R03243, EC 2.6.1.9). Catalysed by histidinol-phosphate aminotransferase: Psyr_4132.
Step 8: L-Histidinol phosphate => L-Histidinol. Reaction R03013. No gene is listed for this step.
Step 9: L-Histidinol => L-Histidinal. L-Histidinol + NAD+ <=> L-Histidinal + NADH + H+ (R03012, EC 1.1.1.23). Catalysed by histidinol dehydrogenase: Psyr_4133.
Step 10: L-Histidinal => L-Histidine. L-Histidinal + H2O + NAD+ <=> L-Histidine + NADH + H+ (R01163, EC 1.1.1.23). Catalysed by histidinol dehydrogenase: Psyr_4133.

[Tryptophan biosynthesis, chorismate => tryptophan (module M00023, complete in this genome)]
Step 1: Chorismate => Anthranilate. Chorismate + Ammonia <=> Anthranilate + Pyruvate + H2O (R00985, EC 4.1.3.27). Catalysed by anthranilate synthase component I: Psyr_4609; anthranilate synthase component II: Psyr_4581. Alternatively: Chorismate + L-Glutamine <=> Anthranilate + Pyruvate + L-Glutamate (R00986, EC 4.1.3.27). Catalysed by anthranilate synthase component I: Psyr_4609; anthranilate synthase component II: Psyr_4581.
Step 2: Anthranilate => N-(5-Phospho-D-ribosyl)anthranilate. N-(5-Phospho-D-ribosyl)anthranilate + Diphosphate <=> Anthranilate + 5-Phospho-alpha-D-ribose 1-diphosphate (R01073, EC 2.4.2.18). Catalysed by anthranilate phosphoribosyltransferase: Psyr_4580.
Step 3: N-(5-Phospho-D-ribosyl)anthranilate <=> 1-(2-Carboxyphenylamino)-1-deoxy-D-ribulose 5-phosphate (R03509, EC 5.3.1.24). Catalysed by phosphoribosylanthranilate isomerase: Psyr_1663.
Step 4: 1-(2-Carboxyphenylamino)-1-deoxy-D-ribulose 5-phosphate => Indoleglycerol phosphate. 1-(2-Carboxyphenylamino)-1-deoxy-D-ribulose 5-phosphate <=> Indoleglycerol phosphate + CO2 + H2O (R03508, EC 4.1.1.48). Catalysed by indole-3-glycerol phosphate synthase: Psyr_0756, Psyr_4579.
Step 5: Indoleglycerol phosphate => L-Tryptophan. L-Serine + Indoleglycerol phosphate <=> L-Tryptophan + D-Glyceraldehyde 3-phosphate + H2O (R02722, EC 4.2.1.20). Catalysed by tryptophan synthase alpha chain: Psyr_0033; tryptophan synthase beta chain: Psyr_0034.

[Ornithine biosynthesis, glutamate => ornithine (module M00028, complete in this genome)]
Step 1: L-Glutamate => N-Acetyl-L-glutamate. Acetyl-CoA + L-Glutamate <=> CoA + N-Acetyl-L-glutamate (R00259, EC 2.3.1.1). Catalysed by glutamate N-acetyltransferase / amino-acid N-acetyltransferase: Psyr_4093; amino-acid N-acetyltransferase: Psyr_0254; N-acetylglutamate synthase: Psyr_4207.
Step 2: N-Acetyl-L-glutamate => N-Acetyl-L-glutamate 5-phosphate. ATP + N-Acetyl-L-glutamate <=> ADP + N-Acetyl-L-glutamate 5-phosphate (R02649, EC 2.7.2.8). Catalysed by acetylglutamate kinase: Psyr_0218.
Step 3: N-Acetyl-L-glutamate 5-phosphate => N-Acetyl-L-glutamate 5-semialdehyde. N-Acetyl-L-glutamate 5-semialdehyde + Orthophosphate + NADP+ <=> N-Acetyl-L-glutamate 5-phosphate + NADPH + H+ (R03443, EC 1.2.1.38). Catalysed by N-acetyl-gamma-glutamyl-phosphate reductase: Psyr_4569.
Step 4: N-Acetyl-L-glutamate 5-semialdehyde => N-Acetylornithine. N-Acetylornithine + 2-Oxoglutarate <=> N-Acetyl-L-glutamate 5-semialdehyde + L-Glutamate (R02283, EC 2.6.1.11). Catalysed by acetylornithine/N-succinyldiaminopimelate aminotransferase: Psyr_2358.
Step 5: N-Acetylornithine => L-Ornithine. N-Acetylornithine + H2O <=> Acetate + L-Ornithine (R00669, EC 3.5.1.16). Catalysed by acetylornithine deacetylase: Psyr_0150, Psyr_0253. Alternatively: N-Acetylornithine + L-Glutamate <=> L-Ornithine + N-Acetyl-L-glutamate (R02282, EC 2.3.1.35). Catalysed by glutamate N-acetyltransferase / amino-acid N-acetyltransferase: Psyr_4093.

[Glycolysis, core module involving three-carbon compounds (module M00002, complete in this genome)]
Step 1: Glycerone phosphate <=> D-Glyceraldehyde 3-phosphate. D-Glyceraldehyde 3-phosphate <=> Glycerone phosphate (R01015, EC 5.3.1.1). Catalysed by triosephosphate isomerase (TIM): Psyr_4184.
Step 2: D-Glyceraldehyde 3-phosphate <=> 3-Phospho-D-glyceroyl phosphate. D-Glyceraldehyde 3-phosphate + Orthophosphate + NAD+ <=> 3-Phospho-D-glyceroyl phosphate + NADH + H+ (R01061, EC 1.2.1.12). Catalysed by glyceraldehyde 3-phosphate dehydrogenase (phosphorylating): Psyr_1108, Psyr_1897.
Step 3: 3-Phospho-D-glyceroyl phosphate <=> 3-Phospho-D-glycerate. ATP + 3-Phospho-D-glycerate <=> ADP + 3-Phospho-D-glyceroyl phosphate (R01512, EC 2.7.2.3). Catalysed by phosphoglycerate kinase: Psyr_4790.
Step 4: 3-Phospho-D-glycerate <=> 2-Phospho-D-glycerate. 2-Phospho-D-glycerate <=> 3-Phospho-D-glycerate (R01518, EC 5.4.2.12). Catalysed by 2,3-bisphosphoglycerate-independent phosphoglycerate mutase: Psyr_4885.
Step 5: 2-Phospho-D-glycerate <=> Phosphoenolpyruvate. 2-Phospho-D-glycerate <=> Phosphoenolpyruvate + H2O (R00658, EC 4.2.1.11). Catalysed by enolase 1/2/3: Psyr_1363, Psyr_1482.
Step 6: Phosphoenolpyruvate => Pyruvate. ATP + Pyruvate <=> ADP + Phosphoenolpyruvate (R00200, EC 2.7.1.40). Catalysed by pyruvate kinase: Psyr_4029.

[Threonine biosynthesis, aspartate => homoserine => threonine (module M00018, complete in this genome)]
Step 1: L-Aspartate => 4-Phospho-L-aspartate. Reaction R00480 (Psyr_3555), as in step 1 of module M00016.
Step 2: 4-Phospho-L-aspartate => L-Aspartate 4-semialdehyde. Reaction R02291 (Psyr_1986), as in step 2 of module M00016.
Step 3: L-Aspartate 4-semialdehyde => L-Homoserine. L-Homoserine + NAD+ <=> L-Aspartate 4-semialdehyde + NADH + H+ (R01773, EC 1.1.1.3). Catalysed by homoserine dehydrogenase: Psyr_1290. Alternatively: L-Homoserine + NADP+ <=> L-Aspartate 4-semialdehyde + NADPH + H+ (R01775, EC 1.1.1.3). Catalysed by homoserine dehydrogenase: Psyr_1290.
Step 4: L-Homoserine => O-Phospho-L-homoserine. ATP + L-Homoserine <=> ADP + O-Phospho-L-homoserine (R01771, EC 2.7.1.39). Catalysed by phosphoserine / homoserine phosphotransferase: Psyr_2079; homoserine kinase type II: Psyr_0272.
Step 5: O-Phospho-L-homoserine => L-Threonine. O-Phospho-L-homoserine + H2O <=> L-Threonine + Orthophosphate (R01466, EC 4.2.3.1). Catalysed by threonine synthase: Psyr_1291.

[Pentose phosphate pathway, non-oxidative phase, fructose-6P => ribose-5P (module M00007, complete in this genome)]
Step 1: D-Fructose 6-phosphate + D-Glyceraldehyde 3-phosphate <=> D-Erythrose 4-phosphate + D-Xylulose 5-phosphate (R01067, EC 2.2.1.1). Catalysed by transketolase: Psyr_4792.
Step 2: D-Erythrose 4-phosphate + D-Fructose 6-phosphate <=> Sedoheptulose 7-phosphate + D-Glyceraldehyde 3-phosphate. Sedoheptulose 7-phosphate + D-Glyceraldehyde 3-phosphate <=> D-Erythrose 4-phosphate + D-Fructose 6-phosphate (R08575, EC 2.2.1.2). Catalysed by transaldolase: Psyr_1914.
Step 3: Sedoheptulose 7-phosphate + D-Glyceraldehyde 3-phosphate <=> D-Ribose 5-phosphate + D-Xylulose 5-phosphate (R01641, EC 2.2.1.1). Catalysed by transketolase: Psyr_4792.
Step 4: D-Xylulose 5-phosphate <=> D-Ribulose 5-phosphate. D-Ribulose 5-phosphate <=> D-Xylulose 5-phosphate (R01529, EC 5.1.3.1). Catalysed by ribulose-phosphate 3-epimerase: Psyr_4611.
Step 5: D-Ribulose 5-phosphate <=> D-Ribose 5-phosphate. D-Ribose 5-phosphate <=> D-Ribulose 5-phosphate (R01056, EC 5.3.1.6). Catalysed by ribose 5-phosphate isomerase A: Psyr_4847; ribose 5-phosphate isomerase B: Psyr_2572.

[Serine biosynthesis, glycerate-3P => serine (module M00020, complete in this genome)]
Step 1: 3-Phospho-D-glycerate <=> 3-Phosphonooxypyruvate. 3-Phospho-D-glycerate + NAD+ <=> 3-Phosphonooxypyruvate + NADH + H+ (R01513, EC 1.1.1.95). Catalysed by D-3-phosphoglycerate dehydrogenase / 2-oxoglutarate reductase: Psyr_4852.
Step 2: 3-Phosphonooxypyruvate <=> O-Phospho-L-serine. O-Phospho-L-serine + 2-Oxoglutarate <=> 3-Phosphonooxypyruvate + L-Glutamate (R04173, EC 2.6.1.52). Catalysed by phosphoserine aminotransferase: Psyr_3646.
Step 3: O-Phospho-L-serine => L-Serine. O-Phospho-L-serine + H2O <=> L-Serine + Orthophosphate (R00582, EC 3.1.3.3). Catalysed by phosphoserine phosphatase: Psyr_0557; phosphoserine / homoserine phosphotransferase: Psyr_2079.

[Phenylalanine biosynthesis, chorismate => phenylpyruvate => phenylalanine (module M00024, complete in this genome)]
Step 1: Chorismate <=> Prephenate (R01715, EC 5.4.99.5). Catalysed by chorismate mutase: Psyr_4818; chorismate mutase / prephenate dehydratase: Psyr_3645.
Step 2: Prephenate => Phenylpyruvate. Prephenate <=> Phenylpyruvate + H2O + CO2 (R01373, EC 4.2.1.51, 4.2.1.91). Catalysed by cyclohexadienyl dehydratase: Psyr_1151; chorismate mutase / prephenate dehydratase: Psyr_3645.
Step 3: Phenylpyruvate => L-Phenylalanine. L-Phenylalanine + 2-Oxoglutarate <=> Phenylpyruvate + L-Glutamate (R00694, EC 2.6.1.57, 2.6.1.9). Catalysed by histidinol-phosphate aminotransferase: Psyr_4132; aromatic-amino-acid transaminase: Psyr_1973, Psyr_4898.

[Tyrosine biosynthesis, chorismate => arogenate => tyrosine (module M00040, complete in this genome)]
Step 1: Chorismate => Prephenate. Reaction R01715 (Psyr_4818, Psyr_3645), as in step 1 of module M00024.
Step 2: Prephenate => L-Arogenate. Oxaloacetate + L-Arogenate <=> L-Aspartate + Prephenate (R01731, EC 2.6.1.57). Catalysed by aromatic-amino-acid transaminase: Psyr_1973, Psyr_4898.
Step 3: L-Arogenate => L-Tyrosine. L-Arogenate + NAD+ <=> L-Tyrosine + CO2 + NADH + H+ (R00732, EC 1.3.1.43). Catalysed by cyclohexadieny/prephenate dehydrogenase / 3-phosphoshikimate 1-carboxyvinyltransferase: Psyr_3644.

[Citrate cycle, first carbon oxidation, oxaloacetate => 2-oxoglutarate (module M00010, complete in this genome)]
Step 1: Oxaloacetate + Acetyl-CoA => Citrate. Citrate + CoA <=> Acetyl-CoA + H2O + Oxaloacetate (R00351, EC 2.3.3.1, 2.3.3.5). Catalysed by citrate synthase: Psyr_2004; 2-methylcitrate synthase: Psyr_2086.
Step 2: Citrate => Isocitrate. Citrate <=> cis-Aconitate + H2O (R01325, EC 4.2.1.3). Catalysed by aconitate hydratase: Psyr_3404; aconitate hydratase 2 / 2-methylisocitrate dehydratase: Psyr_1726. Then: Isocitrate <=> cis-Aconitate + H2O (R01900, EC 4.2.1.3). Catalysed by aconitate hydratase: Psyr_3404; aconitate hydratase 2 / 2-methylisocitrate dehydratase: Psyr_1726. Alternatively: Citrate <=> Isocitrate (R01324, EC 4.2.1.3). Catalysed by aconitate hydratase: Psyr_3404; aconitate hydratase 2 / 2-methylisocitrate dehydratase: Psyr_1726.
Step 3: Isocitrate => 2-Oxoglutarate. Isocitrate + NADP+ <=> Oxalosuccinate + NADPH + H+ (R01899, EC 1.1.1.42). Catalysed by isocitrate dehydrogenase: Psyr_3186. Then: Oxalosuccinate <=> 2-Oxoglutarate + CO2 (R00268, EC 1.1.1.42). Catalysed by isocitrate dehydrogenase: Psyr_3186. Alternatively: Isocitrate + NADP+ <=> 2-Oxoglutarate + CO2 + NADPH + H+ (R00267, EC 1.1.1.42). Catalysed by isocitrate dehydrogenase: Psyr_3186.

[Proline biosynthesis, glutamate => proline (module M00015, complete in this genome)]
Step 1: L-Glutamate => L-Glutamyl 5-phosphate. ATP + L-Glutamate <=> ADP + L-Glutamyl 5-phosphate (R00239, EC 2.7.2.11). Catalysed by glutamate 5-kinase: Psyr_0704.
Step 2: L-Glutamyl 5-phosphate => L-Glutamate 5-semialdehyde. L-Glutamate 5-semialdehyde + Orthophosphate + NADP+ <=> L-Glutamyl 5-phosphate + NADPH + H+ (R03313, EC 1.2.1.41). Catalysed by glutamate-5-semialdehyde dehydrogenase: Psyr_4369.
Step 3: L-Glutamate 5-semialdehyde => (S)-1-Pyrroline-5-carboxylate. L-Glutamate 5-semialdehyde <=> (S)-1-Pyrroline-5-carboxylate + H2O (R03314). Non-enzymatic.
Step 4: (S)-1-Pyrroline-5-carboxylate => L-Proline. L-Proline + NADP+ <=> (S)-1-Pyrroline-5-carboxylate + NADPH + H+ (R01251, EC 1.5.1.2). Catalysed by pyrroline-5-carboxylate reductase: Psyr_0476.

[Arginine biosynthesis, ornithine => arginine (module M00844, complete in this genome)]
Step 1: Carbamoyl phosphate + L-Ornithine => L-Citrulline. Carbamoyl phosphate + L-Ornithine <=> Orthophosphate + L-Citrulline (R01398, EC 2.1.3.3). Catalysed by ornithine carbamoyltransferase: Psyr_2685, Psyr_3901.
Step 2: L-Citrulline + L-Aspartate => N-(L-Arginino)succinate. ATP + L-Citrulline + L-Aspartate <=> AMP + Diphosphate + N-(L-Arginino)succinate (R01954, EC 6.3.4.5). Catalysed by argininosuccinate synthase: Psyr_3892.
Step 3: N-(L-Arginino)succinate => L-Arginine + Fumarate. N-(L-Arginino)succinate <=> Fumarate + L-Arginine (R01086, EC 4.3.2.1). Catalysed by argininosuccinate lyase: Psyr_0065.

[Cysteine biosynthesis, serine => cysteine (module M00021, complete in this genome)]
Step 1: L-Serine => O-Acetyl-L-serine. L-Serine + Acetyl-CoA <=> O-Acetyl-L-serine + CoA (R00586, EC 2.3.1.30). Catalysed by serine O-acetyltransferase: Psyr_0360, Psyr_1235, Psyr_4324.
Step 2: O-Acetyl-L-serine + Hydrogen sulfide => L-Cysteine. O-Acetyl-L-serine + Hydrogen sulfide <=> L-Cysteine + Acetate (R00897, EC 2.5.1.47). Catalysed by cysteine synthase: Psyr_1583.

[Methionine biosynthesis, aspartate => homoserine => methionine (module M00017, partly present)]
Step 1: L-Aspartate => 4-Phospho-L-aspartate. Reaction R00480 (Psyr_3555), as in step 1 of module M00016.
Step 2: 4-Phospho-L-aspartate => L-Aspartate 4-semialdehyde. Reaction R02291 (Psyr_1986), as in step 2 of module M00016.
Step 3: L-Aspartate 4-semialdehyde => L-Homoserine. Reaction R01773 (Psyr_1290), as in step 3 of module M00018. Alternatively: Reaction R01775 (Psyr_1290), as in step 3 of module M00018.
Step 4: L-Homoserine => O-Succinyl-L-homoserine. Succinyl-CoA + L-Homoserine <=> CoA + O-Succinyl-L-homoserine (R01777, EC 2.3.1.46). Catalysed by homoserine O-acetyltransferase/O-succinyltransferase: Psyr_0474, Psyr_2638.
Step 5: O-Succinyl-L-homoserine => L-Cystathionine. Reaction R03260. No gene is listed for this step.
Step 6: From the product of step 3: L-Homoserine => O-Phospho-L-homoserine. Reaction R01771 (Psyr_2079, Psyr_0272), as in step 4 of module M00018.
Step 7: O-Phospho-L-homoserine => L-Cystathionine. Reaction R13363. No gene is listed for this step.
Step 8: L-Cystathionine => L-Homocysteine. L-Cystathionine + H2O <=> L-Homocysteine + Ammonia + Pyruvate (R01286, EC 4.4.1.13). Catalysed by cysteine-S-conjugate beta-lyase: Psyr_0607.
Step 9: L-Homocysteine => L-Methionine. 5-Methyltetrahydrofolate + L-Homocysteine <=> Tetrahydrofolate + L-Methionine (R00946, EC 2.1.1.13). Catalysed by 5-methyltetrahydrofolate--homocysteine methyltransferase: Psyr_2464. Alternatively: 5-Methyltetrahydropteroyltri-L-glutamate + L-Homocysteine <=> Tetrahydropteroyltri-L-glutamate + L-Methionine (R04405, EC 2.1.1.14). Catalysed by 5-methyltetrahydropteroyltriglutamate--homocysteine methyltransferase: Psyr_2855.

[Tyrosine biosynthesis, chorismate => HPP => tyrosine (module M00025, partly present)]
Step 1: Chorismate => Prephenate. Reaction R01715 (Psyr_4818, Psyr_3645), as in step 1 of module M00024.
Step 2: Prephenate => 3-(4-Hydroxyphenyl)pyruvate. Prephenate + NAD+ <=> 3-(4-Hydroxyphenyl)pyruvate + CO2 + NADH + H+ (R01728, EC 1.3.1.12). Catalysed by cyclohexadieny/prephenate dehydrogenase / 3-phosphoshikimate 1-carboxyvinyltransferase: Psyr_3644.
Step 3: 3-(4-Hydroxyphenyl)pyruvate => L-Tyrosine. L-Tyrosine + 2-Oxoglutarate <=> 3-(4-Hydroxyphenyl)pyruvate + L-Glutamate (R00734, EC 2.6.1.57, 2.6.1.9). Catalysed by histidinol-phosphate aminotransferase: Psyr_4132; aromatic-amino-acid transaminase: Psyr_1973, Psyr_4898.

[Isoleucine biosynthesis, pyruvate => 2-oxobutanoate (module M00535, partly present)]
Step 1: Pyruvate => (R)-2-Methylmalate. Reaction R07399. No gene is listed for this step.
Step 2: (R)-2-Methylmalate => 2-Methylmaleate. (R)-2-Methylmalate <=> 2-Methylmaleate + H2O (R03896, EC 4.2.1.35). Catalysed by 3-isopropylmalate/(R)-2-methylmalate dehydratase large subunit: Psyr_1983; 3-isopropylmalate/(R)-2-methylmalate dehydratase small subunit: Psyr_1984.
Step 3: 2-Methylmaleate => D-erythro-3-Methylmalate. 2-Methylmaleate + H2O <=> D-erythro-3-Methylmalate (R03898, EC 4.2.1.35). Catalysed by 3-isopropylmalate/(R)-2-methylmalate dehydratase large subunit: Psyr_1983; 3-isopropylmalate/(R)-2-methylmalate dehydratase small subunit: Psyr_1984.
Step 4: D-erythro-3-Methylmalate => 2-Oxobutanoate. 2-Oxobutanoate + CO2 + NADH + H+ <=> D-erythro-3-Methylmalate + NAD+ (R00994, EC 1.1.1.85). Catalysed by 3-isopropylmalate dehydrogenase: Psyr_1985.

[Further reactions]
N-Acetyl-L-citrulline => L-Citrulline. N-Acetyl-L-citrulline + H2O <=> Acetate + L-Citrulline (R09107, EC 3.5.1.16). Catalysed by acetylornithine deacetylase: Psyr_0150, Psyr_0253.
L-Threonine => 2-Oxobutanoate. L-Threonine <=> 2-Oxobutanoate + Ammonia (R00996, EC 4.3.1.19). Catalysed by threonine dehydratase: Psyr_1672, Psyr_4846.
L-Methionine => S-Adenosyl-L-methionine. Orthophosphate + Diphosphate + S-Adenosyl-L-methionine <=> ATP + L-Methionine + H2O (R00177, EC 2.5.1.6). Catalysed by S-adenosylmethionine synthetase: Psyr_4794.
L-Arginine => L-Ornithine + Urea. L-Arginine + H2O <=> L-Ornithine + Urea (R00551, EC 3.5.3.1). Catalysed by arginase: Psyr_2212.
D-Fructose 1,6-bisphosphate <=> D-Glyceraldehyde 3-phosphate. D-Fructose 1,6-bisphosphate <=> Glycerone phosphate + D-Glyceraldehyde 3-phosphate (R01068, EC 4.1.2.13). Catalysed by fructose-bisphosphate aldolase, class II: Psyr_4787.
L-Arogenate => L-Phenylalanine. L-Arogenate <=> L-Phenylalanine + H2O + CO2 (R00691, EC 4.2.1.51, 4.2.1.91). Catalysed by cyclohexadienyl dehydratase: Psyr_1151; chorismate mutase / prephenate dehydratase: Psyr_3645.
D-Ribose 5-phosphate => 5-Phospho-alpha-D-ribose 1-diphosphate. ATP + D-Ribose 5-phosphate <=> AMP + 5-Phospho-alpha-D-ribose 1-diphosphate (R01049, EC 2.7.6.1). Catalysed by ribose-phosphate pyrophosphokinase: Psyr_0944.
L-Aspartate 4-semialdehyde => L-2,4-Diaminobutanoate. L-Glutamate + L-Aspartate 4-semialdehyde <=> 2-Oxoglutarate + L-2,4-Diaminobutanoate (R06977, EC 2.6.1.76). Catalysed by diaminobutyrate-2-oxoglutarate transaminase: Psyr_1925, Psyr_1946, Psyr_2583, Psyr_2619.
Pyruvate => Oxaloacetate. ATP + Pyruvate + HCO3- <=> ADP + Orthophosphate + Oxaloacetate (R00344, EC 6.4.1.1). Catalysed by pyruvate carboxylase subunit A: Psyr_5061; pyruvate carboxylase subunit B: Psyr_5060.
3-Methyl-2-oxobutanoic acid => alpha-Isopropylmalate. alpha-Isopropylmalate + CoA <=> Acetyl-CoA + 3-Methyl-2-oxobutanoic acid + H2O (R01213, EC 2.3.3.13). Catalysed by 2-isopropylmalate synthase: Psyr_1257.
alpha-Isopropylmalate => (2R,3S)-3-Isopropylmalate. (2R,3S)-3-Isopropylmalate <=> alpha-Isopropylmalate (R10170, EC 4.2.1.33). Catalysed by 3-isopropylmalate/(R)-2-methylmalate dehydratase large subunit: Psyr_1983; 3-isopropylmalate/(R)-2-methylmalate dehydratase small subunit: Psyr_1984.
(2R,3S)-3-Isopropylmalate => 4-Methyl-2-oxopentanoate. (2R,3S)-3-Isopropylmalate + NAD+ <=> 4-Methyl-2-oxopentanoate + CO2 + NADH + H+ (R10052, EC 1.1.1.85). Catalysed by 3-isopropylmalate dehydrogenase: Psyr_1985.
L-Aspartate => L-Asparagine. ATP + L-Aspartate + L-Glutamine + H2O <=> AMP + Diphosphate + L-Asparagine + L-Glutamate (R00578, EC 6.3.5.4). Catalysed by asparagine synthase (glutamine-hydrolysing): Psyr_3747, Psyr_4315.
L-Glutamate => L-Glutamine. ATP + L-Glutamate + Ammonia <=> ADP + Orthophosphate + L-Glutamine (R00253, EC 6.3.1.2). Catalysed by glutamine synthetase: Psyr_2273, Psyr_3492, Psyr_4817, Psyr_4867, Psyr_4868.
L-Glutamine => L-Glutamate. 2 L-Glutamate + NADP+ <=> L-Glutamine + 2-Oxoglutarate + NADPH + H+ (R00114, EC 1.4.1.13). Catalysed by glutamate synthase (NADPH) large chain: gltB (Psyr_0411); glutamate synthase (NADPH) small chain: gltD (Psyr_0412).
L-Threonine <=> Glycine. L-Threonine <=> Glycine + Acetaldehyde (R00751, EC 4.1.2.48). Catalysed by threonine aldolase: Psyr_3557, Psyr_4766.
Glycine <=> L-Serine. 5,10-Methylenetetrahydrofolate + Glycine + H2O <=> Tetrahydrofolate + L-Serine (R00945, EC 2.1.2.1). Catalysed by glycine hydroxymethyltransferase: Psyr_4270, Psyr_4712.
L-Serine => Pyruvate. L-Serine <=> Pyruvate + Ammonia (R00220, EC 4.3.1.17, 4.3.1.19). Catalysed by L-serine dehydratase: Psyr_3522; threonine dehydratase: Psyr_1672, Psyr_4846.
2-Oxoglutarate <=> L-Glutamate. L-Alanine + 2-Oxoglutarate <=> Pyruvate + L-Glutamate (R00258, EC 2.6.1.2). Catalysed by alanine-synthesizing transaminase: Psyr_3615.
(S)-1-Pyrroline-5-carboxylate => L-Proline. L-Proline + NAD+ <=> (S)-1-Pyrroline-5-carboxylate + NADH + H+ (R01248, EC 1.5.1.2). Catalysed by pyrroline-5-carboxylate reductase: Psyr_0476.
O-Phospho-L-serine => L-Cysteine. O-Phospho-L-serine + Hydrogen sulfide <=> L-Cysteine + Orthophosphate (R07274, EC 2.5.1.47). Catalysed by cysteine synthase: Psyr_1583.
L-Phenylalanine => L-Tyrosine. Tetrahydrobiopterin + L-Phenylalanine + Oxygen <=> Dihydrobiopterin + L-Tyrosine + H2O (R01795, EC 1.14.16.1). Catalysed by phenylalanine-4-hydroxylase: Psyr_3575.
O-Acetyl-L-serine => S-Sulfo-L-cysteine. O-Acetyl-L-serine + Thiosulfate <=> S-Sulfo-L-cysteine + Acetate (R03132, EC 2.5.1.144). Catalysed by S-sulfo-L-cysteine synthase (O-acetyl-L-serine-dependent): Psyr_3697.
L-Histidinol => L-Histidine. L-Histidinol + 2 NAD+ + H2O <=> L-Histidine + 2 NADH + 2 H+ (R01158, EC 1.1.1.23). Catalysed by histidinol dehydrogenase: Psyr_4133.
L-Leucine <=> 4-Methyl-2-oxopentanoate. L-Leucine + 2-Oxoglutarate <=> 4-Methyl-2-oxopentanoate + L-Glutamate (R01090, EC 2.6.1.42). Catalysed by branched-chain amino acid aminotransferase: Psyr_1148.

[Modules complete in this genome]
Valine/isoleucine biosynthesis, pyruvate => valine / 2-oxobutanoate => isoleucine (M00019)
Serine biosynthesis, glycerate-3P => serine (M00020)
Cysteine biosynthesis, serine => cysteine (M00021)
Shikimate pathway, phosphoenolpyruvate + erythrose-4P => chorismate (M00022)
Tryptophan biosynthesis, chorismate => tryptophan (M00023)
Phenylalanine biosynthesis, chorismate => phenylpyruvate => phenylalanine (M00024)
Histidine biosynthesis, PRPP => histidine (M00026)
Ornithine biosynthesis, glutamate => ornithine (M00028)
Tyrosine biosynthesis, chorismate => arogenate => tyrosine (M00040)
Citrate cycle, first carbon oxidation, oxaloacetate => 2-oxoglutarate (M00010)
Glycolysis, core module involving three-carbon compounds (M00002)
PRPP biosynthesis, ribose-5P => PRPP (M00005)
Pentose phosphate pathway, non-oxidative phase, fructose-6P => ribose-5P (M00007)
Proline biosynthesis, glutamate => proline (M00015)
Lysine biosynthesis, succinyl-DAP pathway, aspartate => lysine (M00016)
Threonine biosynthesis, aspartate => homoserine => threonine (M00018)
Isoleucine biosynthesis, threonine => 2-oxobutanoate => isoleucine (M00570)
Leucine biosynthesis, 2-oxoisovalerate => 2-oxoisocaproate (M00432)
Arginine biosynthesis, ornithine => arginine (M00844)
